One subsystem of Model Exported from COBRA Toolbox (emilpaulitz/PCM), a genome-scale metabolic model of an organism or community that the file does not name: 7 reactions and 93 genes.

1. ATP phosphohydrolase, EC 3.6.1.5, 3.6.1.8, 3.6.1.15, 3.6.1.-, 7.1.2.2
   H2O, water + Adenosine 5-triphosphate → Adenosine 5-diphosphate + Orthophosphate + H+, proton  (chloroplast)
   Genes: ATTul_0_1G28600 and ATTul_0_5G64470

2. ATPase_h, EC 3.6.3.14
   Adenosine 5-diphosphate [chloroplast] + Orthophosphate [chloroplast] + 4 H+, proton [thylakoidLumen] ⇌ H2O, water [chloroplast] + Adenosine 5-triphosphate [chloroplast] + 3 H+, proton [chloroplast]
   Genes: ATTul_0_CG10050 and AtCg00130 and AtCg00140 and (ATTul_0_CG10060 or ATTul_0_CG10140 or ATTul_0_CG10220) and ATTul_0_CG10430 and (ATTul_0_CG10320 or ATTul_0_CG10440 or ATTul_0_CG10540)

3. photosystem II, EC 1.10.3.9
   2 H2O, water [chloroplast] + 4 H+, proton [chloroplast] + 4 Photon [chloroplast] + 2 Plastoquinone-9 [chloroplast] → O2, oxygen [chloroplast] + 2 Plastoquinol-9 [chloroplast] + 4 H+, proton [thylakoidLumen]
   Genes: ((ATTul_0_CG10040 or ATTul_0_CG10850) and AtCg00070 and AtCg00080 and AtCg00220 and ATTul_0_CG10090 and (ATTul_0_CG10100 or ATTul_0_CG10180 or ATTul_0_CG10260 or ATTul_0_CG10360) and AtCg00300 and AtCg00550 and AtCg00560 and AtCg00570 and AtCg00580 and (ATTul_0_CG10500 or ATTul_0_CG10590 or ATTul_0_CG10660) and AtCg00690 and AtCg00700 and (ATTul_0_CG10600 or ATTul_0_CG10670) and (ATTul_0_1G15560 or ATTul_0_2G29840) and ATTul_0_1G42870 and ATTul_0_1G60580 and ATTul_0_1G71310 and ATTul_0_2G14110 and ATTul_0_2G29660 and ATTul_0_3G30210 and (ATTul_0_3G45920 or ATTul_0_5G64820) and ATTul_0_4G15100) or ((ATTul_0_CG10040 or ATTul_0_CG10850) and AtCg00070 and AtCg00080 and AtCg00220 and ATTul_0_CG10090 and (ATTul_0_CG10100 or ATTul_0_CG10180 or ATTul_0_CG10260 or ATTul_0_CG10360) and AtCg00300 and AtCg00550 and AtCg00560 and AtCg00570 and AtCg00580 and (ATTul_0_CG10500 or ATTul_0_CG10590 or ATTul_0_CG10660) and AtCg00690 and AtCg00700 and (ATTul_0_CG10600 or ATTul_0_CG10670) and (ATTul_0_1G15560 or ATTul_0_2G29840) and ATTul_0_1G42870 and ATTul_0_1G60580 and ATTul_0_1G71310 and ATTul_0_2G14110 and ATTul_0_2G29660 and ATTul_0_3G30210 and (ATTul_0_3G45920 or ATTul_0_5G64820) and ATTul_0_4G28750) or ((ATTul_0_CG10040 or ATTul_0_CG10850) and AtCg00070 and AtCg00080 and AtCg00220 and ATTul_0_CG10090 and (ATTul_0_CG10100 or ATTul_0_CG10180 or ATTul_0_CG10260 or ATTul_0_CG10360) and AtCg00300 and AtCg00550 and AtCg00560 and AtCg00570 and AtCg00580 and (ATTul_0_CG10500 or ATTul_0_CG10590 or ATTul_0_CG10660) and AtCg00690 and AtCg00700 and (ATTul_0_CG10600 or ATTul_0_CG10670) and (ATTul_0_1G15560 or ATTul_0_2G29840) and ATTul_0_1G42870 and ATTul_0_1G60580 and ATTul_0_1G71310 and ATTul_0_2G14110 and ATTul_0_2G29660 and ATTul_0_3G30210 and ATTul_0_4G15100 and (ATTul_0_3G45920 or ATTul_0_5G64820)) or ((ATTul_0_CG10040 or ATTul_0_CG10850) and AtCg00070 and AtCg00080 and AtCg00220 and ATTul_0_CG10090 and (ATTul_0_CG10100 or ATTul_0_CG10180 or ATTul_0_CG10260 or ATTul_0_CG10360) and AtCg00300 and AtCg00550 and AtCg00560 and AtCg00570 and AtCg00580 and (ATTul_0_CG10500 or ATTul_0_CG10590 or ATTul_0_CG10660) and AtCg00690 and AtCg00700 and (ATTul_0_CG10600 or ATTul_0_CG10670) and (ATTul_0_1G15560 or ATTul_0_2G29840) and ATTul_0_1G42870 and ATTul_0_1G60580 and ATTul_0_1G71310 and ATTul_0_2G14110 and ATTul_0_2G29660 and ATTul_0_3G30210 and ATTul_0_4G28750 and (ATTul_0_3G45920 or ATTul_0_5G64820))

4. Plastoquinol:oxidized-plastocyanin oxidoreductase, EC 7.1.1.6
   2 H+, proton [chloroplast] + 2 Oxidized plastocyanin [chloroplast] + Plastoquinol-9 [chloroplast] → 2 Reduced plastocyanin [chloroplast] + Plastoquinone-9 [chloroplast] + 4 H+, proton [thylakoidLumen]
   Genes: ATTul_0_4G13680

5. photosystem I, EC 1.97.1.12
   Oxidized ferredoxin + Photon + Reduced plastocyanin → Reduced ferredoxin + Oxidized plastocyanin  (chloroplast)
   Genes: ((ATTul_0_CG10200 or ATTul_0_CG10280 or ATTul_0_CG10380) and (ATTul_0_CG10210 or ATTul_0_CG10290 or ATTul_0_CG10390) and AtCg00510 and AtCg00630 and AtCg01060 and (ATTul_0_1G12090 or ATTul_0_4G13170) and ATTul_0_1G17210 and ATTul_0_1G37170 and ATTul_0_1G38110 and (ATTul_0_1G47880 or ATTul_0_3G25220) and ATTul_0_1G51040 and ATTul_0_2G20230 and ATTul_0_2G45570 and ATTul_0_4G20280 and ATTul_0_5G62220) or ((ATTul_0_CG10200 or ATTul_0_CG10280 or ATTul_0_CG10380) and (ATTul_0_CG10210 or ATTul_0_CG10290 or ATTul_0_CG10390) and AtCg00510 and AtCg00630 and AtCg01060 and (ATTul_0_1G12090 or ATTul_0_4G13170) and ATTul_0_1G17210 and ATTul_0_1G37170 and ATTul_0_1G38110 and ATTul_0_1G51040 and ATTul_0_2G20230 and ATTul_0_2G45570 and (ATTul_0_1G47880 or ATTul_0_3G25220) and ATTul_0_4G20280 and ATTul_0_5G62220) or ((ATTul_0_CG10200 or ATTul_0_CG10280 or ATTul_0_CG10380) and (ATTul_0_CG10210 or ATTul_0_CG10290 or ATTul_0_CG10390) and AtCg00510 and AtCg00630 and AtCg01060 and (ATTul_0_1G12090 or ATTul_0_4G13170) and ATTul_0_1G17210 and ATTul_0_1G37170 and ATTul_0_1G38110 and (ATTul_0_1G47880 or ATTul_0_3G25220) and ATTul_0_1G51040 and ATTul_0_2G45570 and ATTul_0_4G20280 and ATTul_0_4G36330 and ATTul_0_5G62220) or ((ATTul_0_CG10200 or ATTul_0_CG10280 or ATTul_0_CG10380) and (ATTul_0_CG10210 or ATTul_0_CG10290 or ATTul_0_CG10390) and AtCg00510 and AtCg00630 and AtCg01060 and ATTul_0_1G17210 and ATTul_0_1G37170 and ATTul_0_1G38110 and (ATTul_0_1G47880 or ATTul_0_3G25220) and ATTul_0_1G51040 and ATTul_0_2G20230 and ATTul_0_2G45570 and (ATTul_0_1G12090 or ATTul_0_4G13170) and ATTul_0_4G20280 and ATTul_0_5G62220) or ((ATTul_0_CG10200 or ATTul_0_CG10280 or ATTul_0_CG10380) and (ATTul_0_CG10210 or ATTul_0_CG10290 or ATTul_0_CG10390) and AtCg00510 and AtCg00630 and AtCg01060 and (ATTul_0_1G12090 or ATTul_0_4G13170) and ATTul_0_1G17210 and ATTul_0_1G37170 and ATTul_0_1G38110 and ATTul_0_1G51040 and ATTul_0_2G45570 and (ATTul_0_1G47880 or ATTul_0_3G25220) and ATTul_0_4G20280 and ATTul_0_4G36330 and ATTul_0_5G62220) or ((ATTul_0_CG10200 or ATTul_0_CG10280 or ATTul_0_CG10380) and (ATTul_0_CG10210 or ATTul_0_CG10290 or ATTul_0_CG10390) and AtCg00510 and AtCg00630 and AtCg01060 and ATTul_0_1G17210 and ATTul_0_1G37170 and ATTul_0_1G38110 and ATTul_0_1G51040 and ATTul_0_2G20230 and ATTul_0_2G45570 and (ATTul_0_1G47880 or ATTul_0_3G25220) and (ATTul_0_1G12090 or ATTul_0_4G13170) and ATTul_0_4G20280 and ATTul_0_5G62220) or ((ATTul_0_CG10200 or ATTul_0_CG10280 or ATTul_0_CG10380) and (ATTul_0_CG10210 or ATTul_0_CG10290 or ATTul_0_CG10390) and AtCg00510 and AtCg00630 and AtCg01060 and ATTul_0_1G17210 and ATTul_0_1G37170 and ATTul_0_1G38110 and (ATTul_0_1G47880 or ATTul_0_3G25220) and ATTul_0_1G51040 and ATTul_0_2G45570 and (ATTul_0_1G12090 or ATTul_0_4G13170) and ATTul_0_4G20280 and ATTul_0_4G36330 and ATTul_0_5G62220) or ((ATTul_0_CG10200 or ATTul_0_CG10280 or ATTul_0_CG10380) and (ATTul_0_CG10210 or ATTul_0_CG10290 or ATTul_0_CG10390) and AtCg00510 and AtCg00630 and AtCg01060 and ATTul_0_1G17210 and ATTul_0_1G37170 and ATTul_0_1G38110 and ATTul_0_1G51040 and ATTul_0_2G45570 and (ATTul_0_1G47880 or ATTul_0_3G25220) and (ATTul_0_1G12090 or ATTul_0_4G13170) and ATTul_0_4G20280 and ATTul_0_4G36330 and ATTul_0_5G62220)

6. Ferredoxin:NADP+ oxidoreductase, EC 1.18.1.2
   Nicotinamide adenine dinucleotide phosphate + H+, proton + 2 Reduced ferredoxin ⇌ Nicotinamide adenine dinucleotide phosphate - reduced + 2 Oxidized ferredoxin  (chloroplast)
   Genes: ATTul_0_1G28600 and ATTul_0_5G64470

7. ferredoxin---quinone oxidoreductase (H+-translocating); NDH-1L complex; 7.1.1.10, EC 7.1.1.-
   6 H+, proton [chloroplast] + 2 Reduced ferredoxin [chloroplast] + Plastoquinone-9 [chloroplast] → 2 Oxidized ferredoxin [chloroplast] + Plastoquinol-9 [chloroplast] + 4 H+, proton [thylakoidLumen]
   Genes: ATTul_0_1G22920 or ATTul_0_1G24780 or ATTul_0_1G27440 or ATTul_0_1G63490 or ATTul_0_1G67380 or ATTul_0_2G38270 or ATTul_0_3G10500 or ATTul_0_3G25340 or ATTul_0_4G45420 or ATTul_0_4G47160 or ATTul_0_5G20830 or ATTul_0_5G42630 or ATTul_0_5G56600 or ATTul_0_CG10300 or ATTul_0_CG10310 or ATTul_0_CG10400 or ATTul_0_CG10410 or ATTul_0_CG10420 or ATTul_0_CG10930 or ATTul_0_CG10940 or ATTul_0_CG10990 or ATTul_0_CG11000 or ATTul_0_CG11020 or ATTul_0_CG11030
   Note: 10.7554/eLife.49305

Genes: ATTul_0_1G28600, ATTul_0_5G64470, ATTul_0_4G13680, ATTul_0_CG10050, AtCg00130, AtCg00140, ATTul_0_CG10060, ATTul_0_CG10140, ATTul_0_CG10220, ATTul_0_CG10430, ATTul_0_CG10320, ATTul_0_CG10440, ATTul_0_CG10540, ATTul_0_CG10200, ATTul_0_CG10280, ATTul_0_CG10380, ATTul_0_CG10210, ATTul_0_CG10290, ATTul_0_CG10390, AtCg00510, AtCg00630, AtCg01060, ATTul_0_1G12090, ATTul_0_4G13170, ATTul_0_1G17210, ATTul_0_1G37170, ATTul_0_1G38110, ATTul_0_1G47880, ATTul_0_3G25220, ATTul_0_1G51040, ATTul_0_2G20230, ATTul_0_2G45570, ATTul_0_4G20280, ATTul_0_5G62220, ATTul_0_4G36330, ATTul_0_CG10040, ATTul_0_CG10850, AtCg00070, AtCg00080, AtCg00220, ATTul_0_CG10090, ATTul_0_CG10100, ATTul_0_CG10180, ATTul_0_CG10260, ATTul_0_CG10360, AtCg00300, AtCg00550, AtCg00560, AtCg00570, AtCg00580, ATTul_0_CG10500, ATTul_0_CG10590, ATTul_0_CG10660, AtCg00690, AtCg00700, ATTul_0_CG10600, ATTul_0_CG10670, ATTul_0_1G15560, ATTul_0_2G29840, ATTul_0_1G42870, ATTul_0_1G60580, ATTul_0_1G71310, ATTul_0_2G14110, ATTul_0_2G29660, ATTul_0_3G30210, ATTul_0_3G45920, ATTul_0_5G64820, ATTul_0_4G15100, ATTul_0_4G28750, ATTul_0_1G22920, ATTul_0_1G24780, ATTul_0_1G27440, ATTul_0_1G63490, ATTul_0_1G67380, ATTul_0_2G38270, ATTul_0_3G10500, ATTul_0_3G25340, ATTul_0_4G45420, ATTul_0_4G47160, ATTul_0_5G20830, ATTul_0_5G42630, ATTul_0_5G56600, ATTul_0_CG10300, ATTul_0_CG10310, ATTul_0_CG10400, ATTul_0_CG10410, ATTul_0_CG10420, ATTul_0_CG10930, ATTul_0_CG10940, ATTul_0_CG10990, ATTul_0_CG11000, ATTul_0_CG11020, ATTul_0_CG11030

Subsystem: Lightreactions